GCA_000156175.1 (dienerlab/2026_strain_course): beta-(1,4)-mannan degradation
Organism: an organism or community that the file does not name
3 reactions and 2 genes.

reaction | equation | compartment | EC | gene rule | PMID
rxn00559_c0: D-mannose-6-phosphate aldose-ketose-isomerase | D-mannose-6-phosphate ⇌ D-fructose-6-phosphate | cytosol | 5.3.1.8 | GG692710_1_1245 | -
rxn01329_c0: D-Mannose 6-phosphate 1,6-phosphomutase | D-mannose-6-phosphate ⇌ D-Mannose1-phosphate | cytosol | 5.4.2.8 | GG692710_1_1081 | -
rxn15270_c0: D-mannose-6-phosphate aldose-ketose-isomerase | D-mannose-6-phosphate ⇌ 6-O-phosphonato-beta-D-fructofuranose | cytosol | 5.3.1.8 | GG692710_1_1245 | -